Cardiolipin Biosynthesis CL(18:2(9Z,12Z)/18:0/14:0/20:2(11Z,14Z)) (SMP0217208)

Organism: Homo sapiens
Category: Metabolite Pathway / Metabolic

Description:
Cardiolipin (CL) is an important component of the inner mitochondrial membrane where it constitutes about 20% of the total lipid composition. It is essential for the optimal function of numerous enzymes that are involved in mitochondrial energy metabolism (Wikipedia). Cardiolipin biosynthesis occurs mainly in the mitochondria, but there also exists an alternative synthesis route for CDP-diacylglycerol that takes place in the endoplasmic reticulum. This second route may supplement this pathway. All membrane-localized enzymes are coloured dark green in the image. First, dihydroxyacetone phosphate (or glycerone phosphate) from glycolysis is used by the cytosolic enzyme glycerol-3-phosphate dehydrogenase [NAD(+)] to synthesize sn-glycerol 3-phosphate. Second, the mitochondrial outer membrane enzyme glycerol-3-phosphate acyltransferase esterifies an acyl-group to the sn-1 position of sn-glycerol 3-phosphate to form 1-acyl-sn-glycerol 3-phosphate (lysophosphatidic acid or LPA). Third, the enzyme 1-acyl-sn-glycerol-3-phosphate acyltransferase converts LPA into phosphatidic acid (PA or 1,2-diacyl-sn-glycerol 3-phosphate) by esterifying an acyl-group to the sn-2 position of the glycerol backbone. PA is then transferred to the inner mitochondrial membrane to continue cardiolipin synthesis. Fourth, magnesium-dependent phosphatidate cytidylyltransferase catalyzes the conversion of PA into CDP-diacylglycerol. Fifth, CDP-diacylglycerol--glycerol-3-phosphate 3-phosphatidyltransferase synthesizes phosphatidylglycerophosphate (PGP). Sixth, phosphatidylglycerophosphatase and protein-tyrosine phosphatase dephosphorylates PGP to form phosphatidylglycerol (PG). Last, cardiolipin synthase catalyzes the synthesis of cardiolipin by transferring a phosphatidyl group from a second CDP-diacylglycerol to PG. It requires a divalent metal cation cofactor.

References:
PMID 16678169, PMID 21173190, PMID 22409430, PMID 18238778, PMID 16460752, PMID 24549054, PMID 7772607, PMID 14702039, PMID 17974005